SRR9220513.asm1 (Gibbons-Lab/2021_microbiome_course_data): Nicotinate and nicotinamide metabolism
Organism: an organism or community that the file does not name
3 reactions and 3 genes.
The model file names no subsystems; reactions are grouped by the subsystem or pathway that their identifiers have in BiGG, VMH, KEGG or MetaCyc, so a group may be only a fragment of its pathway.

- L-Aspartate + Nicotinamide adenine dinucleotide => 2 H+ + Iminoaspartate + Nicotinamide adenine dinucleotide - reduced in the cytosol. L-aspartate oxidase (EC 1.4.1.21), encoded by k141_171_38 or k141_171_39. Rhea 42440, 42441; KEGG R07410; MetaNetX MNXR96089.
- L-Aspartate + Nicotinamide adenine dinucleotide phosphate => 2 H+ + Iminoaspartate + Nicotinamide adenine dinucleotide phosphate - reduced in the cytosol. L-aspartate oxidase (EC 1.4.1.21), encoded by k141_171_38. Rhea 42444, 42445; KEGG R07407; MetaNetX MNXR96090.
- H+ + Nicotinate + 5-Phospho-alpha-D-ribose 1-diphosphate <=> Nicotinate D-ribonucleotide + Diphosphate in the cytosol. NAPRTase (rev) (EC 2.4.2.11), encoded by k141_26_9. Rhea 13393, 13394; MetaNetX MNXR101910.